EMBL GEMs Eubacterium hallii DSM 3353: Glycine and Serine Metabolism
Organism: Eubacterium hallii DSM 3353
9 reactions and 9 genes.
The model file names no subsystems; reactions are grouped by the subsystem or pathway that their identifiers have in BiGG, VMH, KEGG or MetaCyc, so a group may be only a fragment of its pathway.

1. Alanine glyoxylate aminotransferase  irreversible (AGTi), EC 2.6.1.44
   L-Alanine + Glyoxylate <-> Glycine + Pyruvate  (cytosol)

2. Glycine hydroxymethyltransferase, reversible (GHMT2r), EC 2.1.2.1
   L-Serine + 5,6,7,8-Tetrahydrofolate <-> Glycine + H2O + 5,10-Methylenetetrahydrofolate  (cytosol)
   Genes: glyA

3. Glycine C-acetyltransferase (GLYAT), EC 2.3.1.37
   Acetyl-CoA + Glycine <-> L-2-Amino-3-oxobutanoate + CoA  (cytosol)

4. D-serine dehydrogenase (DSERDHr)
   NADP+ + D-Serine <-> 2-Aminomalonate semialdehyde + H+ + NADPH  (cytosol)
   Genes: WP_005346701.1

5. L-serine dehydrogenase (LSERDHr), EC 1.1.1.276
   NADP+ + L-Serine <-> 2-Aminomalonate semialdehyde + H+ + NADPH  (cytosol)
   Genes: WP_005346701.1 or KDJ91_RS03405

6. Phosphoglycerate dehydrogenase (PGCD), EC 1.1.1.95
   3-Phospho-D-glycerate + NAD+ -> 3-Phosphohydroxypyruvate + H+ + NADH  (cytosol)
   Genes: KDJ91_RS05905

7. Phosphoserine transaminase (PSERT), EC 2.6.1.52
   3-Phosphohydroxypyruvate + L-Glutamate -> 2-Oxoglutarate + O-Phospho-L-serine  (cytosol)
   Genes: serC

8. Phosphoserine phosphatase (L-serine) (PSP_L), EC 3.1.3.3
   H2O + O-Phospho-L-serine -> Phosphate + L-Serine  (cytosol)
   Genes: KDJ91_RS08975

9. L-serine deaminase (SERD_L), EC 4.3.1.19
   L-Serine -> Ammonium + Pyruvate  (cytosol)
   Genes: WP_044921237.1 or (sdaAA and sdaAB)